reference_database_400 (csiro/PLUM): Reactions with no subsystem
Organism: Pseudomonas aeruginosa PAO1
80 reactions and 106 genes.

1. 2-deoxy-D-gluconate 3-dehydrogenase
   2-Deoxy-D-gluconate + NAD+ -> 3-Dehydro-2-deoxy-D-gluconate + NADH + H+  (cytosol)
   Genes: atuG or PA4098 or PA4079 or rhlG

2. S-2-hydroxylauroyl-ACP synthase
   Dodecanoyl-ACP (n-C12:0ACP) + 0.5 O2 -> 2-hydroxydodecanoyl-[acyl-carrier protein]  (cytosol)
   Genes: lpxO1 or lpxO2

3. Pseudomonas Lipid A Reaction
   Pseudomonas aeruginosa Lipid A precursor + 2-hydroxydodecanoyl-[acyl-carrier protein] + Dodecanoyl-ACP (n-C12:0ACP) -> 2 acyl carrier protein + Pseudomonas aeruginosa Lipid A  (cytosol)
   Genes: PA0011 or PA3242

4. S-2-hydroxymyristoyl-ACP synthase
   Myristoyl-ACP (n-C14:0ACP) + 0.5 O2 -> S-2-hydroxymyristoyl-[acyl-carrier protein]  (cytosol)
   Genes: lpxO1 or lpxO2

5. S-(2-Methylbutanoyl)-dihydrolipoamide
   S-(2-Methylbutanoyl)-dihydrolipoamide + CoA -> 2-Methylbutanoyl-CoA + Dihydrolipoamide  (cytosol)
   Genes: sucB

6. Acyl-CoA dehydrogenase (2-Methylbutanoyl - trans-2-methylbut)
   FAD + 2-Methylbutanoyl-CoA <-> trans-2-Methylbut-2-enoyl-CoA + FADH2  (cytosol)
   Genes: PA0879

7. 3-aminopropanaldehyde dehydrogenase
   3-aminopropanaldehyde + H2O + NAD+ -> beta-Alanine + H+ + NADH  (cytosol)
   Genes: PA5312

8. unknown enzyme
   beta-hydroxydecanoyl-beta-hydroxydecanoyl-S-CoA + H2O -> 3-hydroxydecanoyl-3-hydroxydecanoate + CoA  (cytosol)

9. 4-aminobutanoate cyclization reaction
   4-Aminobutanal -> 1-pyrroline + H2O + H+  (cytosol)

10. 5-carboxy-2-hydroxymuconate semialdehyde dehydrogenase
   5-Carboxymethyl-2-hydroxymuconate semialdehyde + H2O + NAD+ <-> 5-Carboxymethyl-2-hydroxymuconate + H+ + NADH  (cytosol)
   Genes: hpcC

11. acetoacetyl-CoAsynthetase
   Acetoacetate + ATP + CoA -> Acetoacetyl-CoA + AMP + Diphosphate  (cytosol)
   Genes: PA1997

12. acetyl-CoA C-acyltransferase (2-Methyl-3-acetoacetyl-CoA)
   2-Methyl-3-acetoacetyl-CoA + CoA <-> Acetyl-CoA + Propanoyl-CoA  (cytosol)
   Genes: PA1736

13. Acetyl-CoA:L-homoserine O-acetyltransferase
   L-Homoserine + Acetyl-CoA <-> O-Acetyl-L-homoserine + CoA  (cytosol)
   Genes: metX

14. O-acetylhomoserine lysase (L-cysteine)
   O-Acetyl-L-homoserine + L-Cysteine -> Acetate + L-Cystathionine + H+  (cytosol)
   Genes: PA0400

15. cystathionine b-lyase reversible
   L-Cystathionine + H2O <-> L-Homocysteine + Ammonium + Pyruvate  (cytosol)
   Genes: PA0400

16. alcohol dehydrogenase (ethanol, ubq8)
   Ethanol + Ubiquinone-8 <-> Acetaldehyde + Ubiquinol-8  (cytosol)
   Genes: adhA or (exaA and exaB)

17. arsenate reductase
   Arsenate + glutaredoxin (reduced) <-> Arsenite + glutaredoxin (disulfide)  (cytosol)
   Genes: PA0950

18. betaine-aldehyde dehydrogenase
   Betaine aldehyde + H2O + NAD+ -> Glycine betaine + 2 H+ + NADH  (cytosol)
   Genes: PA4073 or PA5312 or PA1027 or PA3504 or PA4189 or betB or PA0219 or exaC or PA4022 or PA4899 or PA2125

19. Benzoate dioxygenase (complex)
   Benzoate + 2 H+ + NADH + O2 -> cis-1,2-dihydroxycyclohexa-3,5-diene-1-carboxylate + NAD+  (cytosol)
   Genes: xylX and xylY and xylZ

20. Biotin:CoA ligase (AMP-forming)
   Biotin + ATP + H+ -> Biotinyl-5'-AMP + Diphosphate  (cytosol)
   Genes: birA

21. cardiolipin synthetase
   0.02 CDPdiacylglycerol + 0.02 phosphatidylglycerol -> 0.02 cardiolipin + CMP + H+  (cytosol)
   Genes: PA2155

22. D-amino acid oxidase
   D-Alanine + H2O + O2 -> Hydrogen peroxide + Ammonium + Pyruvate  (cytosol)
   Genes: PA0534 or PA1489 or PA1567 or PA3456 or PA5309 or PA4548 or PA1028 or PA1918 or dauA or hcnC or PA1267 or PA1565 or PA3424 or PA5145 or PA2776

23. Dehydrogluconokinase
   2-Dehydro-D-gluconate + ATP -> 6-Phospho-2-dehydro-D-gluconate + ADP + H+  (cytosol)
   Genes: PA2261

24. Phosphogluconate 2-dehydrogenase
   6-Phospho-2-dehydro-D-gluconate + H+ + NADPH -> 6-Phospho-D-gluconate + NADP+  (cytosol)
   Genes: PA2263

25. phosphogluconate dehydrogenase
   6-Phospho-D-gluconate + NADP+ -> D-Ribulose 5-phosphate + CO2 + NADPH  (cytosol)
   Genes: PA0743

26. Diamine oxidase
   1,5-Diaminopentane + O2 -> Hydrogen peroxide + H+ + Ammonium + I-piperideine  (cytosol)

27. delta-aminovalerate synthesis
   I-piperideine + 2 H2O -> delta-aminovalerate  (cytosol)

28. delta-aminovalerate aminotransferase
   2-Oxoglutarate + delta-aminovalerate -> L-Glutamate + glutarate semialdehyde + 2 H+  (cytosol)

29. tyrosine transaminase
   2-Oxoglutarate + L-Methionine <-> 2-keto-4-methylthiobutyrate + L-Glutamate  (cytosol)
   Genes: phhC or PA3139

30. 2-keto-4-methylthiobutyrate transamination
   2-keto-4-methylthiobutyrate + L-Tyrosine -> 3-(4-hydroxyphenyl)-2-oxopropanoate + L-Methionine  (cytosol)
   Genes: PA3139

31. 2-keto-4-methylthiobutyrate transamination
   2-keto-4-methylthiobutyrate + L-Glutamine -> 4-carbamoyl-2-oxobutanate + L-Methionine  (cytosol)
   Genes: PA3139

32. Phosphoserine aminotransferase
   3-Phosphohydroxypyruvate + L-Glutamate -> O-Phospho-L-serine + 2-Oxoglutarate  (cytosol)

33. glutarate-semialdehyde dehydrogenase
   glutarate semialdehyde + H2O + NAD+ -> Glutarate + 2 H+ + NADH  (cytosol)

34. glutaryl-coa synthetase
   ATP + CoA + Glutarate -> Glutaryl-CoA + ADP + Phosphate  (cytosol)

35. formimidoylglutamate deiminase
   N-Formimidoyl-L-glutamate + H2O <-> N-Formyl-L-glutamate + Ammonia + H+  (cytosol)
   Genes: PA5106

36. glucose 6-phosphate dehydrogenase
   D-Glucose 6-phosphate + NADP+ <-> 6-phospho-D-glucono-1,5-lactone + H+ + NADPH  (cytosol)
   Genes: zwf or PA5439

37. glyceraldehyde-3-phosphate dehydrogenase (NADP)
   Glyceraldehyde 3-phosphate + H2O + NADP+ -> 3-Phospho-D-glycerate + 2 H+ + NADPH  (cytosol)
   Genes: PA2323 or PA3001

38. glycine oxidase, sarcosine
   Sarcosine + H2O + O2 -> Methylamine + Glyoxylate + Hydrogen peroxide  (cytosol)
   Genes: PA1028 or PA1489 or PA1918 or dauA or PA4548 or PA1565 or PA3424 or PA5145 or PA2776 or PA0534 or PA1267 or PA1567 or PA3456 or PA5309 or hcnC

39. guanine deaminase
   Guanine + H2O <-> Xanthine + Ammonia  (cytosol)
   Genes: PA1521 or PA0134

40. xanthine dehydrogenase
   H2O + NAD+ + Xanthine -> Urate + H+ + NADH  (cytosol)
   Genes: xdhA or xdhB

41. hydrogenobyrinic acid a,c-diamide cobaltochelatase
   Hydrogenobyrinate a,c diamide + ATP + Co2+ + H2O + NADH -> Cob(II)yrinate a,c diamide + ADP + H+ + NAD+ + Phosphate  (cytosol)
   Genes: PA1923 or cobN

42. histidase
   L-Histidine <-> Urocanate + Ammonium  (cytosol)
   Genes: hutH or PA5093

43. NADPH:6,7-dihydropteridine oxidoreductase
   6,7-Dihydrobiopterin + H+ + NADPH -> Tetrahydrobiopterin + NADP+  (cytosol)

44. 4-hydroxyphenylpyruvate dioxygenase
   3-(4-Hydroxyphenyl)pyruvate + O2 -> CO2 + Homogentisate  (cytosol)
   Genes: PA0242 or hpd

45. homogentisate 1,2-dioxygenase
   Homogentisate + O2 -> 4-Maleylacetoacetate + H+  (cytosol)
   Genes: hmgA

46. maleylacetoacetate isomerase
   4-Maleylacetoacetate -> 4-Fumarylacetoacetate  (cytosol)
   Genes: PA1655 or maiA or PA2473 or PA3035

47. homoserine lactonase
   homoserine lactone + H2O -> L-Homoserine  (cytosol)

48. Threonine dehydrogenase
   L-Threonine + CoA -> H2 + Acetyl-CoA + Glycine  (cytosol)
   Genes: PA2188 or PA4097 or fdhA or PA2119 or PA2158 or PA4153

49. Man(2NAc3NAc)A-(beta1,3)-Fuc2NAc-PP-undecap synthesis
   UDP-N-acetyl-D-mannosamine (2NAc(CH3C=NH)) acid + Fuc2NAc-PP-Undecaprenyl -> Man(2NAc3NAc)A-(beta1,3)-Fuc2NAc-PP-Undecaprenyl + UMP  (cytosol)
   Genes: wbpJ

50. Man(2NAc3N)(3,-CH3C=NH)A-(beta1,4)-Man(2NAc3NAc)A-(beta1,3)-Fuc2NAc-PP-undecap synthesis
   UDP-N-acetyl-D-manosamine (2NAc3NAc) acid + Man(2NAc3NAc)A-(beta1,3)-Fuc2NAc-PP-Undecaprenyl -> Man(2NAc3N)(3,-CH3C=NH)A-(beta1,4)-Man(2NAc3NAc)A-(beta1,3)-Fuc2NAc-PP-Undecaprenyl + UMP  (cytosol)
   Genes: wbpH

51. mannitol 2-dehydrogenase
   D-Mannitol + NAD+ <-> D-Fructose + H+ + NADH  (cytosol)
   Genes: mtlD

52. NADH dehydrogenase (ubiquinone-8 )
   H+ + NADH + Ubiquinone-8 -> NAD+ + Ubiquinol-8  (cytosol)
   Genes: ndh or PA4975

53. NADPH quinone oxidoreductase
   H+ + NADPH + Ubiquinone-8 -> NADP+ + Ubiquinol-8  (cytosol)
   Genes: PA4975

54. NH4OH dissociation
   Ammonium hydroxide + H+ <-> H2O + Ammonium  (cytosol)

55. nitrous-oxide reductase precursor
   Nitrous oxide + Ubiquinol-8 -> H2O + N2 + Ubiquinone-8  (cytosol)
   Genes: nosZ

56. oxaloacetate decarboxylase;
   H+ + Oxaloacetate -> CO2 + Pyruvate  (cytosol)
   Genes: PA5435

57. Pseudomonas aeruginosa LPS lumped L-ala and CONH2 addition reaction
   Pseudomonas aeruginosa LPS core precursor 7 + KDO2-lipidA + Carbamoyl phosphate + L-Alanine -> Pseudomonas aeruginosa LPS core + KDO2-lipidA + H2O + Phosphate  (cytosol)

58. Pseudomonas aeruginosa LPS A-band synthesis
   Rha-(a1,2)-Rha-(a1,3)-Rha-(a1,3)-Rha-(a1,3)-N-acetylglucosamine pyrophosphorylundecaprenol + Pseudomonas aeruginosa LPS core + KDO2-lipidA -> Pseudomonas aeruginosa A-band lipopolysaccharide + Undecaprenyl diphosphate  (cytosol)

59. Pseudomonas lipid A reaction 2
   Pseudomonas aeruginosa Lipid A precursor + 2 Dodecanoyl-ACP (n-C12:0ACP) -> 2 acyl carrier protein + Pseudomonas aeruginosa Lipid A  (cytosol)
   Genes: PA3242

60. UDP-sugar hydrolase
   UDP-2-NH-(3OH-C12:0),3-O-(3OH-C10:0)glucosamine + H2O -> Pseudomonas aeruginosa Lipid X + 2 H+ + UMP  (cytosol)

61. Phosphoadenylyl-sulfate reductase (thioredoxin).
   3'-Phosphoadenylyl sulfate + Reduced thioredoxin <-> Sulfite + Oxidized thioredoxin + 2 H+ + Adenosine 3',5'-bisphosphate  (cytosol)
   Genes: cysH

62. 4-carboxymuconolactone decarboxylase
   2-Carboxy-2,5-dihydro-5-oxofuran-2-acetate + H+ <-> 5-Oxo-4,5-dihydrofuran-2-acetate + CO2  (cytosol)
   Genes: pcaC or PA4486

63. 3-oxoadipate CoA-transferase
   3-Oxoadipate + Succinyl-CoA <-> 3-Oxoadipyl-CoA + Succinate  (cytosol)
   Genes: dhcA and dhcB

64. protoporphyrinogen oxidase anaerobic
   Protoporphyrinogen IX -> 6 H+ + Protoporphyrin  (cytosol)

65. quinone oxidoreductase
   NADPH + Ubiquinone-8 -> semiquinone-8 + NADP+  (cytosol)
   Genes: qor

66. maltose alpha-D-glucosyltransferase;
   Maltose -> Trehalose  (cytosol)
   Genes: PA2152

67. 2,4-dienoyl-CoA reductase (C10)
   trans,trans-2,3,4,5-tetradehydroacyl-CoA (C10) + H+ + NADPH <-> Trans-2,3-didehydroacyl-CoA (C10) + NADP+  (cytosol)
   Genes: fadH2 or fadH1

68. 2,4-dienoyl-CoA reductase (C8)
   trans,trans-2,3,4,5-tetradehydroacyl-CoA (C8) + H+ + NADPH <-> Trans-2,3-didehydroacyl-CoA (C8) + NADP+  (cytosol)
   Genes: fadH1 or fadH2

69. UDP-N-acetyl fucosamine synthase
   UDP-N-acetyl-D-galactosamine + H+ + NADPH -> UDP-N-acetyl fucosamine + H2O + NADP+  (cytosol)
   Genes: wbpB and wbpK

70. UDP-N-acetyl-mannosamine aminase
   UDP-N-acetyl-D-mannosamine + Ammonium -> H+ + UDP-N-acetyl-D-mannosamine-3-N  (cytosol)
   Genes: wbpE

71. UDP-N-acetyl-mannosamine-3-N dehydrogenase
   UDP-N-acetyl-D-mannosamine-3-N -> UDP-N-acetyl-D-mannosamine (2NAc3N) acid + H+  (cytosol)
   Genes: wbpA

72. UDP-N-acetyl-mannosamine (2NAc3N) acid acetylase
   Acetyl-ACP + UDP-N-acetyl-D-mannosamine (2NAc3N) acid -> acyl carrier protein + UDP-N-acetyl-D-manosamine (2NAc3NAc) acid  (cytosol)
   Genes: PA3157 or wbpD

73. urease
   Urea + H2O + 2 H+ -> CO2 + 2 Ammonium  (cytosol)
   Genes: ureC or (ureA and ureB)

74. xanthine dehydrogenase
   H2O + Hypoxanthine + NAD+ -> H+ + NADH + Xanthine  (cytosol)
   Genes: xdhB or xdhA

75. Fe(II):oxygen oxidoreductase Porphyrin and chlorophyll metabolism EC:1.16.3.1
   4 Fe2+ + 4 H+ + O2 -> 4 Iron (Fe3+) + 2 H2O  (extracellular space)

76. LPS heptose kinase I LPS core synthesis
   Heptosyl heptosyl kdo2 lipidA C124H200N2O51P2 + ATP -> Phospho heptosyl heptosyl kdo2 lipidA C124H199N2O54P3 + ADP + H+  (cytosol)

77. Protein synthesis LLA for lactis v3
   0.087 L-Alanyl-tRNA(Ala) + 0.042 L-Arginyl-tRNA(Arg) + 0.047 L-Asparaginyl-tRNA(Asn) + 0.047 L-Aspartyl-tRNA(Asp) + 0.049 L-Cysteinyl-tRNA(Cys) + 0.055 L-Glutaminyl-tRNA(Gln) + 0.055 L-Glutamyl-tRNA(Glu) + 0.059 Glycyl-tRNA(Gly) + 0.058 L-Isoleucyl-tRNA(Ile) + 0.088 L-Leucyl-tRNA(Leu) + 0.056 L-Lysine-tRNA (Lys) + 0.02 L-Methionyl-tRNA (Met) + 0.04 L-Phenylalanyl-tRNA(Phe) + 0.043 L-Prolyl-tRNA(Pro) + 0.059 L-Seryl-tRNA(Ser) + 0.066 L-Threonyl-tRNA(Thr) + 0.008 L-Tryptophanyl-tRNA(Trp) + 0.03 L-Tyrosyl-tRNA(Tyr) + 0.073 L-Valyl-tRNA(Val) + 0.306 ATP + 2 GTP + 2.307 H2O + 0.018 L-Histidyl-tRNA(His) -> 0.001 Protein for biomass lactis specific v3 + 2 GDP C10H12N5O11P2 + 0.087 TRNA(Ala) + 0.042 TRNA(Arg) + 0.047 TRNA Asn C10H17O10PR2 + 0.047 TRNA(Asp) + 0.049 TRNA(Cys) + 0.055 TRNA(Gln) + 0.055 TRNA (Glu) + 0.059 TRNA(Gly) + 0.058 TRNA(Ile) + 0.088 TRNA(Leu) + 0.056 TRNA(Lys) + 0.02 TRNA(Met) + 0.04 TRNA(Phe) + 0.043 TRNA(Pro) + 0.059 TRNA(Ser) + 0.066 TRNA(Thr) + 0.008 TRNA(Trp) + 0.03 TRNA(Tyr) + 0.073 TRNA(Val) + 0.306 ADP + 2.306 H+ + 2.306 Phosphate + 0.018 tRNA(His)  (cytosol)

78. RE2514
   Hypochlorous acid + H+ + Nitrite -> Nitryl chloride + H2O  (cytosol)

79. 1,2-diacylglycerol 3-beta-D-glucose epimerase(n-C18 3)
   3-D-glucosyl-1,2-Diacylglycerol (n-C18 3) -> 1,2-Diacyl-3-beta-D-galactosyl-sn-glycerol (n-C18 3)  (cytosol)

80. 1,2-diacylglycerol 3-beta-D-glucose epimerase(n-C18 3)
   3-D-glucosyl-1,2-Diacylglycerol (n-C18 3) -> 1,2-Diacyl-3-beta-D-galactosyl-sn-glycerol (n-C18 3)  (cytosol)

Genes: atuG, PA4098, PA4079, rhlG, lpxO1, lpxO2, sucB, PA5312, hpcC, PA1997, PA1736, PA0879, adhA, exaA, exaB, PA0950, PA4073, PA1027, PA3504, PA4189, betB, PA0219, exaC, PA4022, PA4899, PA2125, xylX, xylY, xylZ, birA, PA2155, PA0400, PA0534, PA1489, PA1567, PA3456, PA5309, PA4548, PA1028, PA1918, dauA, hcnC, PA1267, PA1565, PA3424, PA5145, PA2776, PA2261, PA5106, zwf, PA5439, PA2323, PA3001, PA1521, PA0134, PA1923, cobN, hmgA, hutH, PA5093, PA0242, hpd, metX, PA2188, PA4097, fdhA, PA2119, PA2158, PA4153, wbpJ, PA1655, maiA, PA2473, PA3035, wbpH, mtlD, ndh, PA4975, nosZ, PA5435, PA0011, PA3242, cysH, pcaC, PA4486, dhcA, dhcB, PA2263, PA0743, qor, PA2152, fadH2, fadH1, phhC, PA3139, wbpB, wbpK, wbpA, wbpE, PA3157, wbpD, ureC, ureA, ureB, xdhB, xdhA